One subsystem of Parabacteroides distasonis ATCC 8503 (maitevs/proyecto_redes), a genome-scale metabolic model of Parabacteroides distasonis ATCC 8503: 82 reactions and 82 genes.
The model file names no subsystems; reactions are grouped by the subsystem or pathway that their identifiers have in BiGG, VMH, KEGG or MetaCyc, so a group may be only a fragment of its pathway.

1. Pyridoxal Kinase, EC 2.7.1.35
   ATP-energy + Pyridoxal -> ADP + H+ + Pyridoxal 5-phosphate  (cytosol)
   Genes: 435591_13_1711_11_peg

2. Cobinamide adenyltransferase, EC 2.5.1.17
   ATP-energy + Cobinamide + H+ <-> Adenosyl cobinamide + Triphosphate(5-)  (cytosol)
   Genes: 435591_18_peg_3382 or 435591_18_peg_1263

3. Adenosyl cobinamide kinase, EC 2.7.1.156
   Adenosyl cobinamide + ATP-energy -> Adenosyl cobinamide phosphate + ADP + H+  (cytosol)
   Genes: 435591_18_peg_4032

4. Adenosyl cobinamide phosphate guanyltransferase, EC 2.7.7.62
   Adenosyl cobinamide phosphate + GTP + H+ -> Adenosine-GDP-cobinamide + Diphosphate  (cytosol)
   Genes: 435591_13_3901_35_peg

5. Adenosylcobalamin 5-phosphate synthase, EC 2.7.8.26
   Adenosine-GDP-cobinamide + N1-(alpha-D-ribosyl)-5,6-dimethylbenzimidazole -> Adenosylcobalamin + GMP + H+  (cytosol)
   Genes: 435591_13_3899_37_peg

6. Cob(I)alamin adenosyltransferase, EC 2.5.1.17
   ATP-energy + Cob(I)alamin + H+ <-> Adenosylcobalamin + Triphosphate(5-)  (cytosol)
   Genes: 435591_18_peg_3382 or 435591_18_peg_1263

7. Precorrin-3B C17-methyltransferase, EC 2.1.1.131
   S-Adenosyl-L-methionine + Cobalt-precorrin 3 -> S-Adenosyl-L-homocysteine + Cobalt-precorrin 4  (cytosol)
   Genes: 435591_13_1054_9_peg or 435591_13_1056_9_24_peg

8. Precorrin-6A reductase, EC 1.3.1.54
   Cobalt-precorrin 6 + H+ + NADPH -> Cobalt-dihydro-precorrin 6 + NADP+  (cytosol)
   Genes: 435591_13_1053_15_13_peg

9. 3-methyl-2-oxobutanoate hydroxymethyltransferase, EC 2.1.2.11
   3-methyl-2-oxobutanoate + H2O + 5,10-Methylenetetrahydrofolate -> 2-Dehydropantoate + 5,6,7,8-Tetrahydrofolate  (cytosol)
   Genes: 435591_13_792_peg

10. 2-dehydropantoate 2-reductase, EC 1.1.1.169
   2-Dehydropantoate + H+ + NADPH -> NADP+ + (R)-Pantoate  (cytosol)
   Genes: 435591_13_1712_peg

11. Pantothenate synthase, EC 6.3.2.1
   Beta-alanine + ATP-energy + (R)-Pantoate -> AMP + H+ + (R)-Pantothenate + Diphosphate  (cytosol)
   Genes: 435591_13_204_peg

12. Pantothenate Kinase, EC 2.7.1.33
   ATP-energy + (R)-Pantothenate -> D-4-Phosphopantothenate + ADP + H+  (cytosol)
   Genes: 435591_13_171_9_peg or 435591_13_2283_8_peg

13. Dihydrofolate Reductase, EC 1.5.1.3
   7,8-Dihydrofolate + H+ + NADPH <-> NADP+ + 5,6,7,8-Tetrahydrofolate  (cytosol)
   Genes: 435591_13_3704_12_peg

14. Guanosine-3,5-bis(diphosphate) 3-diphosphatase, EC 3.1.7.2
   H2O + Guanosine 3,5-bis(diphosphate) -> GDP + Diphosphate  (cytosol)
   Genes: 435591_18_peg_2586

15. Acyl-carrier protein synthase, EC 2.7.8.7
   Apoprotein [Acyl Carrier Protein] + CoA -> Acyl carrier protein + H+ + Adenosine 3,5-bismonophosphate(4-)  (cytosol)

16. 8-amino-7-oxononanoate synthase (pimeloyl-ACP), EC 2.3.1.47
   L-alanine + H+ + Pimeloyl-ACP <-> 8-Amino-7-oxononanoate + Acyl carrier protein + CO2  (cytosol)
   Genes: 435591_18_peg_1785 or 435591_18_peg_1820

17. Adenosylmethionine-8-amino-7-oxononanoate transaminase, EC 2.6.1.62
   8-Amino-7-oxononanoate + S-Adenosyl-L-methionine <-> S-Adenosyl-4-methylthio-2-oxobutanoate + 7,8-Diaminononanoate  (cytosol)
   Genes: 435591_13_1898_peg

18. Dethiobiotin synthase, EC 6.3.3.3
   ATP-energy + CO2 + 7,8-Diaminononanoate -> ADP + Dethiobiotin + 3 H+ + phosphate  (cytosol)
   Genes: 435591_13_1902_peg

19. Biotin synthase, EC 2.8.1.6
   S-Adenosyl-L-methionine + Dethiobiotin + Sulfur -> Biotin + 5-Deoxyadenosine + H+ + L-methionine  (cytosol)
   Genes: 435591_13_1897_peg

20. 8-amino-7-oxononanoate synthase, EC 2.3.1.47
   L-alanine + H+ + Pimeloyl-CoA <-> 8-Amino-7-oxononanoate + CO2 + CoA  (cytosol)

21. 4-amino-4-deoxychorismate synthase, EC 2.6.1.85
   Chorismate + L-glutamine -> 4-amino-4-deoxychorismate + L-glutamate  (cytosol)
   Genes: 435591_13_1158_22_peg or 435591_13_575_21_peg

22. 4-aminobenzoate synthase, EC 4.1.3.38
   4-amino-4-deoxychorismate -> 4-Aminobenzoate + H+ + Pyruvate  (cytosol)
   Genes: 435591_13_1157_peg

23. Dihydropteroate synthase, EC 2.5.1.15
   4-Aminobenzoate + 6-hydroxymethyl-dihydropterin pyrophosphate -> Dihydropteroate + Diphosphate  (cytosol)
   Genes: 435591_18_peg_3183

24. Dihydrofolate synthase, EC 6.3.2.12, 6.3.2.17
   ATP-energy + Dihydropteroate + L-glutamate -> ADP + 7,8-Dihydrofolate + H+ + phosphate  (cytosol)
   Genes: 435591_13_740_11_19_peg

25. 1-deoxy-D-xylulose 5-phosphate synthase, EC 2.2.1.7
   Glyceraldehyde 3-phosphate + H+ + Pyruvate -> CO2 + 1-deoxy-D-xylulose 5-phosphate  (cytosol)
   Genes: 435591_13_2641_peg

26. Thiazole phosphate synthesis
   ATP-energy + L-cysteine + 1-deoxy-D-xylulose 5-phosphate + L-tyrosine -> 4-Hydroxy-benzyl alcohol + 4-Methyl-5-(2-phosphoethyl)-thiazole + L-alanine + AMP + CO2 + H2O + Diphosphate  (cytosol)

27. Thiamine-phosphate diphosphorylase, EC 2.5.1.3
   2-Methyl-4-amino-5-hydroxymethylpyrimidine diphosphate + 4-Methyl-5-(2-phosphoethyl)-thiazole + H+ -> Diphosphate + Thiamin monophosphate  (cytosol)
   Genes: 435591_18_peg_1092 or 435591_18_peg_1093

28. Thiamine-phosphate kinase, EC 2.7.4.16
   ATP-energy + Thiamin monophosphate -> ADP + Thiamine diphosphate  (cytosol)
   Genes: 435591_18_peg_4022

29. Pyridoxine 5-phosphate synthase
   1-deoxy-D-xylulose 5-phosphate + NAD+ + O-Phospho-4-hydroxy-L-threonine -> CO2 + H+ + 2 H2O + NADH + Pyridoxine 5-phosphate + phosphate  (cytosol)
   Genes: 435591_18_peg_1467

30. Pyridoxine 5-phosphate oxidase (anaerboic
   NAD+ + Pyridoxine 5-phosphate -> H+ + NADH + Pyridoxal 5-phosphate  (cytosol)
   Genes: 435591_18_peg_1998

31. Glutamyl-tRNA synthetase, EC 6.1.1, 6.1.1.17, 6.1.1.24
   ATP-energy + L-glutamate + TRNA (Glu) -> AMP + L-Glutamyl-tRNA(Glu) + Diphosphate  (cytosol)
   Genes: 435591_18_peg_2324

32. O-Phospho-4-hydroxy-L-threonine:2-oxoglutarate aminotransferase, EC 2.6.1.52
   L-glutamate + 2-Oxo-3-hydroxy-4-phosphobutanoate <-> 2-Oxoglutarate + O-Phospho-4-hydroxy-L-threonine  (cytosol)
   Genes: 435591_13_490_peg

33. 4-Hydroxy-L-threonine synthase, EC 4.2.3, 4.2.3.1
   H2O + O-Phospho-4-hydroxy-L-threonine -> 4-Hydroxy-L-threonine + phosphate  (cytosol)
   Genes: 435591_18_peg_255

34. Aspartate 1-Decarboxylase, EC 4.1.1.11, 4.1.1.15
   L-aspartate + H+ -> Beta-alanine + CO2  (cytosol)
   Genes: 435591_13_205_peg

35. 3,4-Dihydroxy-2-butanone-4-phosphate synthase, EC 4.1.99.12
   D-ribulose 5-phosphate(2-) -> 3,4-dihydroxy-2-butanone 4-phosphate + Formate + H+  (cytosol)
   Genes: 435591_13_3456_6_peg

36. Riboflavin synthase, EC 2.5.1.78, 2.5.1.9
   4-(1-D-ribitylamino)-5-aminouracil + 3,4-dihydroxy-2-butanone 4-phosphate -> 2 H2O + phosphate + 6,7-Dimethyl-8-(1-D-ribityl)lumazine + H+  (cytosol)
   Genes: 435591_13_191_8_peg

37. Riboflavin synthase, EC 2.5.1.9
   2 6,7-Dimethyl-8-(1-D-ribityl)lumazine + 2 H+ -> Riboflavin + 4-(1-D-ribitylamino)-5-aminouracil  (cytosol)
   Genes: 435591_13_349_10_peg

38. Riboflavin Kinase, EC 2.7.1.26
   ATP-energy + Riboflavin -> ADP + FMN + H+  (cytosol)
   Genes: 435591_13_3060_17_19_peg

39. FMN reductase, EC 1.5.1.-, 1.5.1.38, 1.5.1.39
   FMN + H+ + NADPH -> Reduced FMN + NADP+  (cytosol)
   Genes: 435591_18_peg_2152

40. FMN Adenylyltransferase, EC 2.7.7.2
   ATP-energy + FMN -> Diphosphate + FAD  (cytosol)
   Genes: 435591_13_3060_17_19_peg

41. Dephospho Coenzyme A Kinase, EC 2.7.1.24
   ATP-energy + Dephospho-CoA -> ADP + CoA + H+  (cytosol)
   Genes: 435591_13_1844_12_peg

42. Erythrose 4-phosphate dehydrogenase, EC 1.2.1.72
   D-Erythrose 4-phosphate + H2O + NAD+ <-> 4-Phospho-D-erythronate + 2 H+ + NADH  (cytosol)
   Genes: 435591_13_279_peg

43. Erythronate 4-phosphate (4per) dehydrogenase, EC 1.1.1.290
   4-Phospho-D-erythronate + NAD+ <-> H+ + NADH + 2-Oxo-3-hydroxy-4-phosphobutanoate  (cytosol)
   Genes: 435591_13_1724_4_peg or 435591_13_2793_3_peg or 435591_13_491_4_peg

44. GTP Cyclohydrolase I, EC 3.5.4.16
   GTP + H2O -> 7,8-dihydroneopterin 3-triphosphate(4-) + Formate + H+  (cytosol)
   Genes: 435591_13_2670_1_peg

45. Dihydroneopterin triphosphate pyrophosphatase, EC 3.6.1.67
   7,8-dihydroneopterin 3-triphosphate(4-) + H2O -> Dihydroneopterin monophosphate + H+ + Diphosphate  (cytosol)

46. Dihydroneopterin monophosphate dephosphorylase, EC 3.6.1, 3.6.1.-
   Dihydroneopterin monophosphate + H2O -> Dihydroneopterin + phosphate  (cytosol)

47. GTP diphosphokinase, EC 2.7.6.5
   ATP-energy + GTP -> AMP + Guanosine 3-diphosphate 5-triphosphate + H+  (cytosol)
   Genes: 435591_18_peg_2083 or 435591_18_peg_2586

48. Hydroxymethylpyrimidine kinase (ATP), EC 2.7.1.49
   4-Amino-5-hydroxymethyl-2-methylpyrimidine + ATP-energy -> 4-Amino-2-methyl-5-phosphomethylpyrimidine + ADP + H+  (cytosol)
   Genes: 435591_18_peg_1006

49. Phosphomethylpyrimidine kinase, EC 2.7.4.7
   4-Amino-2-methyl-5-phosphomethylpyrimidine + ATP-energy -> 2-Methyl-4-amino-5-hydroxymethylpyrimidine diphosphate + ADP  (cytosol)
   Genes: 435591_13_1051_18_peg

50. 2-C-methyl-D-erythritol 4-phosphate cytidylyltransferase, EC 2.7.7.60
   2-C-methyl-D-erythritol 4-phosphate + CTP + H+ -> 4-(cytidine 5-diphospho)-2-C-methyl-D-erythritol + Diphosphate  (cytosol)
   Genes: 435591_18_peg_3697 or 435591_18_peg_2740 or 435591_18_peg_1874 or 435591_18_peg_3904

51. 4-(cytidine 5-diphospho)-2-C-methyl-D-erythritol kinase, EC 2.7.1.148
   4-(cytidine 5-diphospho)-2-C-methyl-D-erythritol + ATP-energy -> 2-phospho-4-(cytidine 5-diphospho)-2-C-methyl-D-erythritol + ADP + H+  (cytosol)
   Genes: 435591_18_peg_719

52. 2-C-methyl-D-erythritol 2,4-cyclodiphosphate synthase, EC 4.6.1.12
   2-phospho-4-(cytidine 5-diphospho)-2-C-methyl-D-erythritol -> 2-C-methyl-D-erythritol 2,4-cyclodiphosphate + CMP  (cytosol)
   Genes: 435591_18_peg_2611

53. 2C-methyl-D-erythritol 2,4 cyclodiphosphate dehydratase
   2-C-methyl-D-erythritol 2,4-cyclodiphosphate + NADH -> 1-hydroxy-2-methyl-2-(E)-butenyl 4-diphosphate + H2O + NAD+  (cytosol)
   Genes: 435591_18_peg_3219

54. 1-hydroxy-2-methyl-2-(E)-butenyl 4-diphosphate reductase (dmpp), EC 1.17.1.2
   NADH + 1-hydroxy-2-methyl-2-(E)-butenyl 4-diphosphate + 2 H+ -> H2O + NAD+ + Dimethylallyl diphosphate  (cytosol)
   Genes: 435591_18_peg_3810

55. Isopentenyl-Diphosphate D-Isomerase, EC 5.3.3.2
   Isopentenyl diphosphate <-> Dimethylallyl diphosphate  (cytosol)
   Genes: 435591_18_peg_2230

56. Dimethylallyltranstransferase, EC 2.5.1.1
   Dimethylallyl diphosphate + Isopentenyl diphosphate -> Diphosphate + Geranyl diphosphate + H+  (cytosol)
   Genes: (435591_18_peg_3805 or 435591_18_peg_3005) and 435591_18_peg_3005 and (435591_18_peg_3805 or 435591_18_peg_3005) and (435591_18_peg_3805 or 435591_18_peg_3005)

57. Geranyltranstransferase, EC 2.5.1.10
   Geranyl diphosphate + Isopentenyl diphosphate -> Farnesyl diphosphate + Diphosphate  (cytosol)
   Genes: (435591_18_peg_3805 or 435591_18_peg_3005) and 435591_18_peg_3005 and (435591_18_peg_3805 or 435591_18_peg_3005) and (435591_18_peg_3805 or 435591_18_peg_3005)

58. 1-hydroxy-2-methyl-2-(E)-butenyl 4-diphosphate reductase (ipdp), EC 1.17.1.2
   H+ + 1-hydroxy-2-methyl-2-(E)-butenyl 4-diphosphate + NADH -> H2O + Isopentenyl diphosphate + NAD+  (cytosol)
   Genes: 435591_18_peg_3810

59. NAD Kinase, EC 2.7.1.23
   ATP-energy + NAD+ -> ADP + H+ + NADP+  (cytosol)
   Genes: 435591_18_peg_1576

60. NAD synthase (nh3), EC 6.3.1.5, 6.3.5.1
   ATP-energy + Deamino-NAD+ + Ammonium -> AMP + H+ + NAD+ + Diphosphate  (cytosol)
   Genes: 435591_13_313_peg

61. Phosphopantothenoylcysteine Decarboxylase, EC 4.1.1.36
   N-((R)-4-Phosphopantothenoyl)-L-cysteine + H+ -> CO2 + Pantetheine 4-phosphate  (cytosol)
   Genes: 435591_13_682_peg

62. 6-hydroxymethyl-dihydropterin pyrophosphokinase, EC 2.7.6.3
   6-hydroxymethyl dihydropterin + ATP-energy -> 6-hydroxymethyl-dihydropterin pyrophosphate + AMP + H+  (cytosol)
   Genes: 435591_18_peg_1382 or 435591_18_peg_2280

63. Diaminohydroxyphosphoribosylaminopryrimidine deaminase (25drapp), EC 3.5.4.26
   2,5-Diamino-6-(ribosylamino)-4-(3H)-pyrimidinone 5-phosphate + H+ + H2O -> 5-Amino-6-(5-phosphoribosylamino)uracil + Ammonium  (cytosol)
   Genes: 435591_13_3653_2_5_peg

64. 5-amino-6-(5-phosphoribosylamino)uracil reductase, EC 1.1.1.193
   5-Amino-6-(5-phosphoribosylamino)uracil + H+ + NADPH -> 5-Amino-6-(5-phosphoribitylamino)uracil + NADP+  (cytosol)
   Genes: 435591_13_3653_2_5_peg

65. Pyrimidine phosphatase, EC 3.1.3.-, 3.1.3.104
   5-Amino-6-(5-phosphoribitylamino)uracil + H2O -> 4-(1-D-ribitylamino)-5-aminouracil + phosphate  (cytosol)

66. Malonyl-CoA methyltransferase BioC
   S-Adenosyl-L-methionine + Malonyl-CoA -> S-Adenosyl-L-homocysteine + Malonyl-CoA methyl ester  (cytosol)

67. L-aspartate oxidase, EC 1.4.3.16
   L-aspartate + O2 -> H+ + Hydrogen peroxide + Iminoaspartate  (cytosol)
   Genes: 435591_13_2994_peg

68. Quinolinate synthase, EC 2.5.1.72
   Dihydroxyacetone phosphate + Iminoaspartate -> 2 H2O + phosphate + Quinolinate(2-)  (cytosol)
   Genes: 435591_13_2974_peg

69. Nicotinate-Nucleotide Diphosphorylase (Carboxylating), EC 2.4.2.19
   2 H+ + 5-Phospho-alpha-D-ribose 1-diphosphate + Quinolinate(2-) -> CO2 + Nicotinate-D-ribonucleotide + Diphosphate  (cytosol)
   Genes: 435591_13_2070_peg

70. Nicotinate-nucleotide dimethylbenzimidazole phosphoribosyltransferase, EC 2.4.2.21
   5,6-Dimethylbenzimidazole + Nicotinate-D-ribonucleotide -> N1-(5-Phospho-alpha-D-ribosyl)-5,6-dimethylbenzimidazole + H+ + Nicotinate  (cytosol)
   Genes: 435591_18_peg_4031

71. Alpha-ribazole 5-phosphate phosphatase, EC 3.1.3.73
   N1-(5-Phospho-alpha-D-ribosyl)-5,6-dimethylbenzimidazole + H2O -> phosphate + N1-(alpha-D-ribosyl)-5,6-dimethylbenzimidazole  (cytosol)
   Genes: 435591_18_peg_4029

72. Isochorismate synthase, EC 5.4.4.2
   Chorismate <-> Isochorismate  (cytosol)
   Genes: 435591_13_1119_peg

73. Pyridoxamine Kinase, EC 2.7.1.35
   ATP-energy + Pyridoxamine -> ADP + H+ + Pyridoxamine 5-phosphate  (cytosol)
   Genes: 435591_18_peg_1761

74. Pyridoxine Kinase, EC 2.7.1.35
   ATP-energy + Pyridoxine -> ADP + H+ + Pyridoxine 5-phosphate  (cytosol)
   Genes: 435591_18_peg_1761

75. 2-succinyl-6-hydroxy-2,4-cyclohexadiene-1-carboxylate synthase, EC 4.2.99.20
   2-Succinyl-5-enolpyruvyl-6-hydroxy-3-cyclohexene-1-carboxylate -> 2-Succinyl-6-hydroxy-2,4-cyclohexadiene-1-carboxylate + Pyruvate  (cytosol)
   Genes: 435591_13_1117_peg or 435591_13_1118_peg

76. O-succinylbenzoate-CoA synthase, EC 4.2.1.113
   2-Succinyl-6-hydroxy-2,4-cyclohexadiene-1-carboxylate -> H2O + O-Succinylbenzoate  (cytosol)
   Genes: 435591_13_1122_peg

77. O-succinylbenzoate-CoA ligase, EC 6.2.1.26
   ATP-energy + CoA + O-Succinylbenzoate -> AMP + Diphosphate + O-Succinylbenzoyl-CoA  (cytosol)
   Genes: 435591_13_1123_peg

78. Naphthoate synthase, EC 4.1.3.36
   O-Succinylbenzoyl-CoA -> CoA + 1,4-Dihydroxy-2-naphthoate  (cytosol)
   Genes: 435591_13_1121_peg

79. 1,4-dihydroxy-2-naphthoate octaprenyltransferase, EC 2.5.1.74
   All-trans-Octaprenyl diphosphate + 1,4-Dihydroxy-2-naphthoate -> CO2 + Diphosphate + 2-Demethylmenaquinol 8  (cytosol)
   Genes: 435591_18_peg_1586

80. 1,4-dihydroxy-2-naphthoate octaprenyltransferase
   1,4-Dihydroxy-2-naphthoate + All-trans-Octaprenyl diphosphate -> 2-Demethylmenaquinone 8 + CO2 + H+ + Diphosphate  (cytosol)
   Genes: 435591_13_1540_peg

81. 4-amino-2-methyl-5-phosphomethylpyrimidine synthetase
   5-amino-1-(5-phospho-D-ribosyl)imidazole + H2O + NAD+ -> 4-Amino-2-methyl-5-phosphomethylpyrimidine + 2 Formate + 3 H+ + NADH  (cytosol)
   Genes: 435591_18_peg_1003

82. 6-carboxyhexanoate-CoA ligase, EC 6.2.1.14
   ATP-energy + CoA + Pimelate -> AMP + Pimeloyl-CoA + Diphosphate  (cytosol)

Subsystem: Cofactor and Prosthetic Group Biosynthesis